One subsystem of AGORA2 Bacillus atrophaeus BACI051 E, a genome-scale metabolic model of Bacillus atrophaeus BACI051 E, version 2.01: 3 reactions and 12 genes.

1. Superoxide Dismutase, EC 1.15.1.1
   2 H+ + 2 superoxide → Hydrogen peroxide + O2  (cytosol)
   Genes: BAC51E_RS12600 or BAC51E_RS17810 or BAC51E_RS17845

2. hydrogen peroxide reductase (thioredoxin), EC 1.11.1.7
   Hydrogen peroxide + Reduced thioredoxin → 2 H2O + Oxidized thioredoxin  (cytosol)
   Genes: BAC51E_RS04595 or ahpA [WP_003327254.1] or WP_003328741.1 or BAC51E_RS00610 or BAC51E_RS18830

3. Hydrogen-Peroxide:Hydrogen-Peroxide Oxidoreductase Ec:1.11.1.6
   2 Hydrogen peroxide → 2 H2O + O2  (cytosol)
   Genes: (BAC51E_RS15435 or AAHT65_RS19515 [WP_003325485.1] or WP_003326343.1 or BAC51E_RS10790) or (WP_003326343.1 or BAC51E_RS10790 or AAHT65_RS19515 [WP_003325485.1] or BAC51E_RS15435)

Subsystem: ROS detoxification